MetaCyc:pyrimidine deoxyribonucleotides de novo biosynthesis II in an organism or community that the file does not name
Subsystem of Model Exported from COBRA Toolbox (emilpaulitz/PCM), a genome-scale metabolic model of an organism or community that the file does not name. It holds 10 reactions and 3 genes.

reaction | equation | compartment | EC | gene rule | PMID
ATP:dTDP phosphotransferase | Adenosine 5-triphosphate + H+, proton + dTDP + 0.0486281 prot_O49203 -> Adenosine 5-diphosphate + dTTP | chloroplast | 2.7.4.6 | At4g11010 | -
ATP:dTDP phosphotransferase (reversible) | Adenosine 5-diphosphate + dTTP + 0.00342846 prot_O49203 -> Adenosine 5-triphosphate + H+, proton + dTDP | chloroplast | 2.7.4.6 | At4g11010 | -
ATP:dTDP phosphotransferase | Adenosine 5-triphosphate + H+, proton + dTDP + 0.0487018 prot_Q8LAH8 -> Adenosine 5-diphosphate + dTTP | chloroplast | 2.7.4.6 | At4g23900 | -
ATP:dTDP phosphotransferase (reversible) | Adenosine 5-diphosphate + dTTP + 0.00343365 prot_Q8LAH8 -> Adenosine 5-triphosphate + H+, proton + dTDP | chloroplast | 2.7.4.6 | At4g23900 | -
ATP:dTDP phosphotransferase | Adenosine 5-triphosphate + H+, proton + dTDP + 0.0482804 prot_O64903 -> Adenosine 5-diphosphate + dTTP | chloroplast | 2.7.4.6 | At5g63310 | -
ATP:dTDP phosphotransferase (reversible) | Adenosine 5-diphosphate + dTTP + 0.00340394 prot_O64903 -> Adenosine 5-triphosphate + H+, proton + dTDP | chloroplast | 2.7.4.6 | At5g63310 | -
ATP:dTMP phosphotransferase | Adenosine 5-triphosphate + H+, proton + dTMP + 0.448082 prot_standard -> Adenosine 5-diphosphate + dTDP | chloroplast | 2.7.4.12, 2.7.4.9 | - | -
dUTP nucleotidohydrolase | H2O, water + H+, proton + dUTP + 0.448082 prot_standard -> Diphosphate, Pyrophosphate + dUMP | chloroplast | 3.6.1.23 | - | -
UTP:formate 2'-oxidoreductase | Formate + Uridine triphosphate + H+, proton + 0.448082 prot_standard -> H2O, water + dUTP + CO2, carbon dioxide | chloroplast | 1.1.98.6 | - | -
dCTP aminohydrolase | H2O, water + dCTP + 0.448082 prot_standard -> 3 H+, proton + dUTP + Ammonia | chloroplast | 3.5.4.13 | - | -